AC (cumbof/muODE): adenine and adenosine salvage III
Organism: an organism or community that the file does not name
15 reactions and 3 genes.

1. Adenosine aminohydrolase, EC 3.5.4.4
   H2O + H+ + Adenosine => NH3 + Inosine  (cytosol)

2. inosine:phosphate alpha-D-ribosyltransferase, EC 2.4.2.1
   Phosphate + Inosine <=> Ribose 1-phosphate + HYXN  (cytosol)
   Genes: CP102254_1_1743

3. Deoxyinosine:orthophosphate ribosyltransferase, EC 2.4.2.2, 2.4.2.4
   Phosphate + Deoxyinosine <=> HYXN + deoxyribose-1-phosphate  (cytosol)
   Genes: CP102254_1_1743 or CP102254_1_3390

4. Deoxyguanosine:orthophosphate ribosyltransferase, EC 2.4.2.2, 2.4.2.4
   Phosphate + Deoxyguanosine <=> Guanine + deoxyribose-1-phosphate  (cytosol)
   Genes: CP102254_1_1743 or CP102254_1_3390

5. GMP:diphosphate 5-phospho-alpha-D-ribosyltransferase, EC 2.4.2.22
   PRPP + Guanine => PPi + H+ + GMP  (cytosol)

6. guanosine:phosphate alpha-D-ribosyltransferase, EC 2.4.2.1
   Phosphate + Guanosine <=> Ribose 1-phosphate + Guanine  (cytosol)
   Genes: CP102254_1_1743

7. Adenosine:phosphate alpha-D-ribosyltransferase, EC 2.4.2.1
   Phosphate + Adenosine <=> Ribose 1-phosphate + Adenine  (cytosol)
   Genes: CP102254_1_1743

8. Deoxyadenosine:orthophosphate ribosyltransferase, EC 2.4.2.1
   Phosphate + Deoxyadenosine <=> Adenine + deoxyribose-1-phosphate  (cytosol)
   Genes: CP102254_1_1743

9. deoxyuridine:orthophosphate 2-deoxy-D-ribosyltransferase, EC 2.4.2.2, 2.4.2.4
   Phosphate + Deoxyuridine <=> Uracil + deoxyribose-1-phosphate  (cytosol)
   Genes: CP102254_1_1743 or CP102254_1_3390

10. purine-nucleoside:phosphate ribosyltransferase, EC 2.4.2.1
   Phosphate + Nebularine <=> Ribose 1-phosphate + Purine  (cytosol)
   Genes: CP102254_1_1743

11. N-Ribosylnicotinamide:orthophosphate ribosyltransferase, EC 2.4.2.1
   Phosphate + N-Ribosylnicotinamide => H+ + Ribose 1-phosphate + Nicotinamide  (cytosol)
   Genes: CP102254_1_1743

12. Nicotinate D-ribonucleoside:orthophosphate ribosyltransferase, EC 2.4.2.1
   Phosphate + Nicotinate D-ribonucleoside => H+ + Ribose 1-phosphate + Niacin  (cytosol)
   Genes: CP102254_1_1743

13. Xanthosine:orthophosphate ribosyltransferase, EC 2.4.2.1
   Phosphate + Xanthosine => Ribose 1-phosphate + XAN  (cytosol)
   Genes: CP102254_1_1743

14. XMP:pyrophosphate phosphoribosyltransferase, EC 2.4.2.22
   PRPP + XAN => PPi + H+ + XMP  (cytosol)
   Genes: CP102254_1_171

15. Deoxyadenosine aminohydrolase, EC 3.5.4.4
   H2O + H+ + Deoxyadenosine => NH3 + Deoxyinosine  (cytosol)

Genes: CP102254_1_1743, CP102254_1_3390, CP102254_1_171